Cardiolipin Biosynthesis CL(22:5(4Z,7Z,10Z,13Z,16Z)/16:1(9Z)/18:0/14:0) (SMP0689689)

Organism: Rattus norvegicus
Category: Metabolite Pathway / Metabolic
Propagated by homology from SMP0236788

Description
Cardiolipin (CL) is an important component of the inner mitochondrial membrane where it constitutes about 20% of the total lipid composition. It is essential for the optimal function of numerous enzymes that are involved in mitochondrial energy metabolism (Wikipedia). Cardiolipin biosynthesis occurs mainly in the mitochondria, but there also exists an alternative synthesis route for CDP-diacylglycerol that takes place in the endoplasmic reticulum. This second route may supplement this pathway. All membrane-localized enzymes are coloured dark green in the image. First, dihydroxyacetone phosphate (or glycerone phosphate) from glycolysis is used by the cytosolic enzyme glycerol-3-phosphate dehydrogenase [NAD(+)] to synthesize sn-glycerol 3-phosphate. Second, the mitochondrial outer membrane enzyme glycerol-3-phosphate acyltransferase esterifies an acyl-group to the sn-1 position of sn-glycerol 3-phosphate to form 1-acyl-sn-glycerol 3-phosphate (lysophosphatidic acid or LPA). Third, the enzyme 1-acyl-sn-glycerol-3-phosphate acyltransferase converts LPA into phosphatidic acid (PA or 1,2-diacyl-sn-glycerol 3-phosphate) by esterifying an acyl-group to the sn-2 position of the glycerol backbone. PA is then transferred to the inner mitochondrial membrane to continue cardiolipin synthesis. Fourth, magnesium-dependent phosphatidate cytidylyltransferase catalyzes the conversion of PA into CDP-diacylglycerol. Fifth, CDP-diacylglycerol--glycerol-3-phosphate 3-phosphatidyltransferase synthesizes phosphatidylglycerophosphate (PGP). Sixth, phosphatidylglycerophosphatase and protein-tyrosine phosphatase dephosphorylates PGP to form phosphatidylglycerol (PG). Last, cardiolipin synthase catalyzes the synthesis of cardiolipin by transferring a phosphatidyl group from a second CDP-diacylglycerol to PG. It requires a divalent metal cation cofactor.

References
PMID 15057822, PMID 22673903, PMID 15489334, PMID 15632090